modelS_change_2_remove_GLUN_reaction_120917 (tjasakumelj/gem_sco): Galactose metabolism
Organism: Streptomyces coelicolor A3(2)
8 reactions and 6 genes.
The model file names no subsystems; reactions are grouped by the subsystem or pathway that their identifiers have in BiGG, VMH, KEGG or MetaCyc, so a group may be only a fragment of its pathway.

reaction | equation | compartment | EC | gene rule | PMID
epimelibiose galactohydrolase | H2O + Epimelibiose => D-Galactose + D-Mannose | cytoplasm | 3.2.1.22 | SCO0274 or SCO0541 | -
D-galactose 1-epimerase | D-Galactose => alpha-D-Galactose | cytoplasm | - | SCO2393 and SCO2407 | -
ATP:alpha-D-galactose 1-phosphotransferase | ATP + alpha-D-Galactose => H+ + ADP + alpha-D-Galactose 1-phosphate | cytoplasm | - | SCO3136 | -
galactose-6-phosphate isomerase | D-Galactose 6-phosphate <=> D-Tagatose 6-phosphate | cytoplasm | - | SCO5849 | -
1-alpha-D-Galactosyl-myo-inositol galactohydrolase | H2O + 1-alpha-D-Galactosyl-myo-inositol => D-Galactose + myo-Inositol | cytoplasm | 3.2.1.22 | SCO0274 or SCO0541 | -
galactosylglycerol galactohydrolase | H2O + Galactosylglycerol => Glycerol + D-Galactose | cytoplasm | 3.2.1.22 | SCO0274 or SCO0541 | -
melibiitol galactohydrolase | H2O + Melibiitol => D-Galactose + D-Sorbitol | cytoplasm | 3.2.1.22 | SCO0274 or SCO0541 | -
raffinose galactohydrolase | H2O + Raffinose => D-Galactose + Sucrose | cytoplasm | 3.2.1, 3.2.1.22 | SCO0274 or SCO0541 | -

Genes: SCO0274, SCO0541, SCO5849, SCO3136, SCO2393, SCO2407